output_pathwaytools_UTI89 (PaulineGHG/aucomana), a genome-scale metabolic model of an organism or community that the file does not name: subsystems with one or two reactions (part 1 of 6)

1. NAD-dependent malic enzyme
   (S)-malate + NAD+ → pyruvate + CO2 + NADH  (cytosol)
   Genes: UTI89_C1697
Subsystem: L-carnitine degradation III

1. NAD-dependent malic enzyme
   (S)-malate + NAD+ → pyruvate + CO2 + NADH  (cytosol)
   Genes: UTI89_C1697
Subsystem: L-malate degradation II

1. glycerol-3-phosphate dehydrogenase (NAD+)
   glycerone phosphate + NADH + H+ → sn-glycerol 3-phosphate + NAD+  (cytosol)
   Genes: UTI89_C4149
2. anaerobic glycerol-3-phosphate dehydrogenase
   an electron-transfer quinone + sn-glycerol 3-phosphate → an electron-transfer quinol + glycerone phosphate  (cytosol)
   Genes: (UTI89_C2523) or (UTI89_C2522) or (UTI89_C2521) or (UTI89_C3926)
Subsystem: glycerol-3-phosphate shuttle

1. glycerol-3-phosphate dehydrogenase (NAD+)
   glycerone phosphate + NADH + H+ → sn-glycerol 3-phosphate + NAD+  (cytosol)
   Genes: UTI89_C4149
Subsystem: phosphatidate biosynthesis (yeast)

1. flavodoxin NADP+ reductase
   NADP+ + H+ + 2 a reduced ferredoxin [iron-sulfur] cluster ⇌ 2 an oxidized ferredoxin [iron-sulfur] cluster + NADPH  (extracellular)
   Genes: UTI89_C4508
Subsystem: photosynthesis light reactions

1. flavodoxin NADP+ reductase
   NADP+ + H+ + 2 a reduced ferredoxin [iron-sulfur] cluster ⇌ 2 an oxidized ferredoxin [iron-sulfur] cluster + NADPH  (extracellular)
   Genes: UTI89_C4508
2. hypothetical protein YjiJ
   4 a reduced plastocyanin [cytosol] + dioxygen [extracellular] + 8 H+ [extracellular] → 4 H+ [cytosol] + 4 an oxidized plastocyanin [cytosol] + 2 H2O [extracellular]
   Genes: (UTI89_C1536) or (UTI89_C5041)
Subsystem: NADPH to cytochrome c oxidase via plastocyanin

1. FocA formate FNT transporter
   formate + NAD+ ⇌ CO2 + NADH  (cytosol)
   Genes: (UTI89_C0975) or (UTI89_C1715) or (UTI89_C1689) or (UTI89_C4115) or (UTI89_C1042) or (UTI89_C1692) or (UTI89_C4479) or (UTI89_C4482) or (UTI89_C1691) or (UTI89_C4480)
Subsystem: oxalate degradation VI

1. FocA formate FNT transporter
   formate + NAD+ ⇌ CO2 + NADH  (cytosol)
   Genes: (UTI89_C0975) or (UTI89_C1715) or (UTI89_C1689) or (UTI89_C4115) or (UTI89_C1042) or (UTI89_C1692) or (UTI89_C4479) or (UTI89_C4482) or (UTI89_C1691) or (UTI89_C4480)
Subsystem: formate oxidation to CO2

1. FocA formate FNT transporter
   formate + NAD+ ⇌ CO2 + NADH  (cytosol)
   Genes: (UTI89_C0975) or (UTI89_C1715) or (UTI89_C1689) or (UTI89_C4115) or (UTI89_C1042) or (UTI89_C1692) or (UTI89_C4479) or (UTI89_C4482) or (UTI89_C1691) or (UTI89_C4480)
Subsystem: oxalate degradation III

1. xanthine dehydrogenase iron-sulfur binding subunit
   carbon monoxide + H2O + 2 an oxidized ferredoxin [iron-sulfur] cluster ⇌ CO2 + 2 a reduced ferredoxin [iron-sulfur] cluster + 2 H+  (cytosol)
   Genes: (UTI89_C3253) or (UTI89_C0876)
2. electron transport protein HydN
   H2 + 2 an oxidized ferredoxin [iron-sulfur] cluster ⇌ 2 a reduced ferredoxin [iron-sulfur] cluster + 2 H+  (cytosol)
   Genes: (UTI89_C1041) or (UTI89_C3416) or (UTI89_C1040) or (UTI89_C3419) or (UTI89_C3075)
Subsystem: hydrogen production VI

1. xanthine dehydrogenase iron-sulfur binding subunit
   carbon monoxide + H2O + 2 an oxidized ferredoxin [iron-sulfur] cluster ⇌ CO2 + 2 a reduced ferredoxin [iron-sulfur] cluster + 2 H+  (cytosol)
   Genes: (UTI89_C3253) or (UTI89_C0876)
2. hypothetical protein YgfK
   formate + NADP+ ⇌ CO2 + NADPH  (cytosol)
   Genes: UTI89_C3263
Subsystem: carbon tetrachloride degradation II

1. xanthine dehydrogenase iron-sulfur binding subunit
   carbon monoxide + H2O + 2 an oxidized ferredoxin [iron-sulfur] cluster ⇌ CO2 + 2 a reduced ferredoxin [iron-sulfur] cluster + 2 H+  (cytosol)
   Genes: (UTI89_C3253) or (UTI89_C0876)
2. putative ferredoxin-like protein YdhY
   H2O + 2 an oxidized ferredoxin [iron-sulfur] cluster + a formylmethanofuran ⇌ 2 a reduced ferredoxin [iron-sulfur] cluster + a methanofuran + CO2 + H+  (cytosol)
   Genes: UTI89_C1866
Subsystem: reductive acetyl coenzyme A pathway II (autotrophic methanogens)

1. branched-chain amino acid aminotransferase
   L-valine + 2-oxoglutarate ⇌ L-glutamate + 3-methyl-2-oxobutanoate  (cytosol)
   Genes: UTI89_C4326
2. ferredoxin-type protein: electron transfer
   3-methyl-2-oxobutanoate + coenzyme A + 2 an oxidized ferredoxin [iron-sulfur] cluster ⇌ isobutanoyl-CoA + CO2 + 2 a reduced ferredoxin [iron-sulfur] cluster + H+  (cytosol)
   Genes: UTI89_C2486
Subsystem: L-valine degradation III (oxidative Stickland reaction)

1. hypothetical protein YeiA
   5,6-dihydrouracil + NADP+ ⇌ uracil + NADPH + H+  (cytosol)
   Genes: UTI89_C2420
Subsystem: uracil degradation I (reductive)

1. hypothetical protein YjiL
   benzoyl-CoA + 2 a reduced ferredoxin [iron-sulfur] cluster + 2 ATP + 2 H2O → cyclohex-1,5-diene-1-carbonyl-CoA + 2 an oxidized ferredoxin [iron-sulfur] cluster + 2 ADP + 2 phosphate  (cytosol)
   Genes: (UTI89_C5045) or (UTI89_C5044)
Subsystem: benzoyl-CoA degradation II (anaerobic)

1. hypothetical protein YjiL
   benzoyl-CoA + 2 a reduced ferredoxin [iron-sulfur] cluster + 2 ATP + 2 H2O → cyclohex-1,5-diene-1-carbonyl-CoA + 2 an oxidized ferredoxin [iron-sulfur] cluster + 2 ADP + 2 phosphate  (cytosol)
   Genes: (UTI89_C5045) or (UTI89_C5044)
Subsystem: benzoyl-CoA degradation III (anaerobic)

1. molybdopterin biosynthesis, protein B
   a 4a-hydroxytetrahydropteridine → a 6,7-dihydropteridine + H2O  (cytosol)
   Genes: UTI89_C0781
2. oxygen-insensitive NAD(P)H nitroreductase
   a 6,7-dihydropteridine + NAD(P)H + H+ → a 5,6,7,8-tetrahydropteridine + NAD(P)+  (cytosol)
   Genes: (UTI89_C2871) or (UTI89_C0578)
Subsystem: tetrahydropteridine recycling

1. cytochrome c protein, subunit of nitrate reductase, periplasmic
   nitrate + 2 a reduced [NapC protein] + 2 H+ → H2O + 2 an oxidized [NapC protein] + nitrite  (extracellular)
   Genes: (UTI89_C2480) or (UTI89_C1683) or (UTI89_C2484) or (UTI89_C2482) or (UTI89_C2481) or (UTI89_C2483) or (UTI89_C2077) or (UTI89_C2485) or (UTI89_C1421) or (UTI89_C1424) or (UTI89_C1423) or (UTI89_C1422) or (UTI89_C1686) or (UTI89_C1060) or (UTI89_C1684) or (UTI89_C1685)
2. NrfA, cytochrome C552, subunit of nitrite reductase complex
   nitrite + 8 H+ + 6 a reduced c-type cytochrome → ammonium + 2 H2O + 6 an oxidized c-type cytochrome  (extracellular)
   Genes: UTI89_C4660
Subsystem: nitrate reduction IV (dissimilatory)

1. hypothetical protein YbdN
   3'-phosphoadenylyl-sulfate + a reduced thioredoxin → adenosine 3',5'-bisphosphate + an oxidized thioredoxin + sulfite + 2 H+  (cytosol)
   Genes: (UTI89_C2238) or (UTI89_C3126)
2. sulfite reductase
   sulfite + 3 NADPH + 5 H+ → hydrogen sulfide + 3 H2O + 3 NADP+  (cytosol)
   Genes: (UTI89_C3127) or (UTI89_C3128)
Subsystem: assimilatory sulfate reduction I

1. rxn02280
   2 monodehydroascorbate radical → L-ascorbate + dehydroascorbate + 2 H+  (cytosol)
2. glutaredoxin 1
   dehydroascorbate + 2 glutathione → L-ascorbate + glutathione disulfide  (cytosol)
   Genes: UTI89_C0852
Subsystem: ascorbate glutathione cycle

1. putative electron transport protein YkgF
   CoB-CoM heterodisulfide + dihydromethanophenazine → coenzyme B + coenzyme M + methanophenazine  (cytosol)
   Genes: UTI89_C0330
Subsystem: coenzyme B/coenzyme M regeneration I (methanophenazine-dependent)

1. fructose-1-phosphate kinase
   ATP + β-D-fructofuranose 1-phosphate → H+ + ADP + β-D-fructose 1,6-bisphosphate  (cytosol)
   Genes: UTI89_C2443
Subsystem: fructose degradation

1. 3-methyl-2-oxobutanoate hydroxymethyltransferase
   5,10-methylene-tetrahydromethanopterin + 3-methyl-2-oxobutanoate + H2O → 2-dehydropantoate + tetrahydromethanopterin  (cytosol)
   Genes: UTI89_C0148
2. 2-dehydropantoate reductase
   H+ + 2-dehydropantoate + NADPH → (R)-pantoate + NADP+  (cytosol)
   Genes: UTI89_C0448
Subsystem: phosphopantothenate biosynthesis III (archaebacteria)

1. 2-methylcitrate dehydratase
   (2S,3S)-2-methylcitrate ⇌ cis-2-methylaconitate + H2O  (cytosol)
   Genes: UTI89_C0365
2. aconitate hydratase 2
   (2R,3S)-2-methylisocitrate ⇌ cis-2-methylaconitate + H2O  (cytosol)
   Genes: UTI89_C0131
Subsystem: 2-methylcitrate cycle I

1. ferredoxin-type protein: electron transfer
   2-oxobutanoate + 2 an oxidized ferredoxin [iron-sulfur] cluster + coenzyme A ⇌ propanoyl-CoA + 2 a reduced ferredoxin [iron-sulfur] cluster + CO2 + H+  (cytosol)
   Genes: UTI89_C2486
Subsystem: 2-oxobutanoate degradation II

1. cyclopropane fatty acyl phospholipid synthase
   S-adenosyl-L-methionine + a [phospholipid] cis-olefinic fatty acid → a [phospholipid] fatty acid containing cyclopropane + S-adenosyl-L-homocysteine + H+  (cytosol)
   Genes: UTI89_C1852
Subsystem: cyclopropane fatty acid (CFA) biosynthesis

1. UDP-N-acetylglucosamine--N-acetylmuramyl- (pentapeptide) pyrophosphoryl-undecaprenol N-acetylglucosamine transferase
   decaprenyl-diphospho-N-acetylmuramoyl-pentapeptide + UDP-N-acetyl-α-D-glucosamine → H+ + decaprenyl-pyrophosphoryl-(N-acetylglucosamine)-N-acetylmuramyl-(pentapeptide) + UDP  (cytosol)
   Genes: UTI89_C0099
2. penicillin-binding protein 1A
   2 ditrans,octacis-undecaprenyldiphospho-[(N-acetyl-β-D-glucosaminyl)-(1,4)-]-N-acetyl-α-D-muramoyl-L-alanyl-γ-D-glutamyl-meso-2,6-diaminopimeloyl-D-alanyl-D-alanine → di-trans,octa-cis-undecaprenyl diphosphate + ditrans,octacis-undecaprenyldiphospho-[(N-acetyl-β-D-glucosaminyl)-(1,4)-]-N-acetyl-α-D-muramoyl-L-alanyl-γ-D-glutamyl-meso-2,6-diaminopimeloyl-D-alanyl-D-alanine  (cytosol)
   Genes: (UTI89_C0093) or (UTI89_C3894)
Subsystem: peptidoglycan biosynthesis III (mycobacteria)

1. hydrogenase-1 operon protein HyaF
   UDP-N-acetyl-α-D-glucosamine + a 3-O-[β-D-GlcA-(1→3)-α-D-GlcNAc-(1→4)-β-D-GlcA-(1→3)-β-D-Gal-(1→3)-β-D-Gal-(1→4)-β-D-Xyl]-L-seryl-[protein] → a 3-O-[α-D-GlcNAc-(1→4)-β-D-GlcA-(1→3)-α-D-GlcNAc-(1→4)-β-D-GlcA-(1→3)-β-D-Gal-(1→3)-β-D-Gal-(1→4)-β-D-Xyl]-L-seryl-[protein] + UDP + H+  (cytosol)
   Genes: UTI89_C1045
Subsystem: heparan sulfate biosynthesis

1. putative dolichyl-phosphate beta-D-mannosyltransferase yfbI
   GDP-α-D-mannose + a dolichyl phosphate → a dolichyl β-D-mannosyl phosphate + GDP  (cytosol)
   Genes: UTI89_C2539
Subsystem: protein O-mannosylation I (yeast)

1. putative dolichyl-phosphate beta-D-mannosyltransferase yfbI
   GDP-α-D-mannose + a dolichyl phosphate → a dolichyl β-D-mannosyl phosphate + GDP  (cytosol)
   Genes: UTI89_C2539
Subsystem: protein O-mannosylation II (mammals, core M1 and core M2)

1. putative dolichyl-phosphate beta-D-mannosyltransferase yfbI
   GDP-α-D-mannose + a dolichyl phosphate → a dolichyl β-D-mannosyl phosphate + GDP  (cytosol)
   Genes: UTI89_C2539
Subsystem: protein O-mannosylation III (mammals, core M3)

1. putative dolichyl-phosphate beta-D-mannosyltransferase yfbI
   GDP-α-D-mannose + a dolichyl phosphate → a dolichyl β-D-mannosyl phosphate + GDP  (cytosol)
   Genes: UTI89_C2539
Subsystem: protein N-glycosylation initial phase (eukaryotic)

1. putative glutamine-scyllo-inositol transaminase
   scyllo-inosose + L-glutamine ⇌ 1-amino-1-deoxy-scyllo-inositol + 2-oxoglutaramate  (cytosol)
   Genes: UTI89_C2535
2. phosphoglucomutase
   α-D-glucopyranose 1-phosphate ⇌ D-glucopyranose 6-phosphate  (cytosol)
   Genes: UTI89_C0693
Subsystem: streptomycin biosynthesis

1. NadR transcriptional repressor / NMN adenylyltransferase
   H+ + β-nicotinamide D-ribonucleotide + ATP → NAD+ + diphosphate  (cytosol)
   Genes: UTI89_C4628
Subsystem: NAD biosynthesis III (from nicotinamide)

1. NadR transcriptional repressor / NMN adenylyltransferase
   H+ + β-nicotinamide D-ribonucleotide + ATP → NAD+ + diphosphate  (cytosol)
   Genes: UTI89_C4628
Subsystem: NAD salvage pathway IV (from nicotinamide riboside)

1. 2-(5''-triphosphoribosyl)-3'-dephosphocoenzyme-A synthase
   3'-dephospho-CoA + ATP → 2'-(5''-triphospho-α-D-ribosyl)-3'-dephospho-CoA + adenine  (cytosol)
   Genes: UTI89_C0615
Subsystem: malonate decarboxylase activation

1. selenophosphate synthase
   H2O + selenide + ATP → selenophosphate + phosphate + AMP  (cytosol)
   Genes: UTI89_C1959
2. seryl-tRNA synthetase
   a tRNAsec + L-serine + ATP → an L-seryl-[tRNAsec] + diphosphate + AMP  (cytosol)
   Genes: UTI89_C0908
Subsystem: L-selenocysteine biosynthesis II (archaea and eukaryotes)

1. 3-dehydroquinate dehydratase
   3-dehydroquinate ⇌ 3-dehydroshikimate + H2O  (cytosol)
   Genes: UTI89_C1885
Subsystem: quinate degradation I

1. 3-dehydroquinate dehydratase
   3-dehydroquinate ⇌ 3-dehydroshikimate + H2O  (cytosol)
   Genes: UTI89_C1885
Subsystem: quinate degradation II

1. 3-dehydroquinate dehydratase
   3-dehydroquinate ⇌ 3-dehydroshikimate + H2O  (cytosol)
   Genes: UTI89_C1885
Subsystem: gallate biosynthesis

1. phospho-2-dehydro-3-deoxyheptonate aldolase, Tyr-sensitive
   H2O + phosphoenolpyruvate + D-erythrose 4-phosphate ⇌ 3-deoxy-D-arabino-heptulosonate 7-phosphate + phosphate  (cytosol)
   Genes: (UTI89_C0751) or (UTI89_C1897) or (UTI89_C2934)
2. 3-dehydroquinate synthase
   3-deoxy-D-arabino-heptulosonate 7-phosphate → 3-dehydroquinate + phosphate  (cytosol)
   Genes: UTI89_C3887
Subsystem: 3-dehydroquinate biosynthesis I

1. acyl carrier protein phosphodiesterase
   all holo-acyl carrier proteins + H2O → 4'-phosphopantetheine + all apo-acyl carrier proteins + H+  (cytosol)
   Genes: UTI89_C1634
2. holo-[acyl-carrier protein] synthase
   all apo-acyl carrier proteins + coenzyme A → adenosine 3',5'-bisphosphate + all holo-acyl carrier proteins + H+  (cytosol)
   Genes: (UTI89_C2884) or (UTI89_C3991)
Subsystem: acyl carrier protein metabolism

1. hypothetical protein YgjK precursor
   Glc3Man9GlcNAc2-[protein] + H2O → Glc2Man9GlcNAc2-[protein] + β-D-glucopyranose  (cytosol)
   Genes: UTI89_C3520
Subsystem: protein N-glycosylation processing phase (yeast)

1. hypothetical protein YgjK precursor
   Glc3Man9GlcNAc2-[protein] + H2O → Glc2Man9GlcNAc2-[protein] + β-D-glucopyranose  (cytosol)
   Genes: UTI89_C3520
Subsystem: protein N-glycosylation processing phase (plants and animals)

1. putative xylanase
   a (1→4)-β-D-xylan + H2O → a (1->4)-β-D-xylan oligosaccharide  (cytosol)
   Genes: UTI89_C4270
Subsystem: cellulose and hemicellulose degradation (cellulolosome)

1. putative xylanase
   a (1→4)-β-D-xylan + H2O → a (1->4)-β-D-xylan oligosaccharide  (cytosol)
   Genes: UTI89_C4270
Subsystem: (1,4)-beta-D-xylan degradation

1. cell division inhibitor, membrane ATPase MinD
   ATP [cytosol] + arsenous acid [cytosol] + H2O [cytosol] → ADP [cytosol] + arsenous acid [extracellular] + phosphate [cytosol] + H+ [cytosol]
   Genes: UTI89_C1360
Subsystem: arsenate detoxification III (mycothiol)

1. cell division inhibitor, membrane ATPase MinD
   ATP [cytosol] + arsenous acid [cytosol] + H2O [cytosol] → ADP [cytosol] + arsenous acid [extracellular] + phosphate [cytosol] + H+ [cytosol]
   Genes: UTI89_C1360
Subsystem: arsenate detoxification II

1. cell division inhibitor, membrane ATPase MinD
   ATP [cytosol] + arsenous acid [cytosol] + H2O [cytosol] → ADP [cytosol] + arsenous acid [extracellular] + phosphate [cytosol] + H+ [cytosol]
   Genes: UTI89_C1360
Subsystem: roxarsone degradation I

1. aconitate hydratase 2
   (2R,3S)-2-methylisocitrate ⇌ cis-2-methylaconitate + H2O  (cytosol)
   Genes: UTI89_C0131
Subsystem: 2-methylcitrate cycle II

1. FolE subunit of GTP cyclohydrolase I
   GTP + H2O → H+ + formate + 7,8-dihydroneopterin 3'-triphosphate  (cytosol)
   Genes: (UTI89_C3164) or (UTI89_C2427)
2. putative 6-pyruvoyl tetrahydrobiopterin synthase
   7,8-dihydroneopterin 3'-triphosphate → (6R)-6-pyruvoyl-5,6,7,8-tetrahydropterin + triphosphate + H+  (cytosol)
   Genes: UTI89_C3129
Subsystem: threo-tetrahydrobiopterin biosynthesis

1. FolE subunit of GTP cyclohydrolase I
   GTP + H2O → H+ + formate + 7,8-dihydroneopterin 3'-triphosphate  (cytosol)
   Genes: (UTI89_C3164) or (UTI89_C2427)
2. putative 6-pyruvoyl tetrahydrobiopterin synthase
   7,8-dihydroneopterin 3'-triphosphate → (6R)-6-pyruvoyl-5,6,7,8-tetrahydropterin + triphosphate + H+  (cytosol)
   Genes: UTI89_C3129
Subsystem: erythro-tetrahydrobiopterin biosynthesis I

1. 2-keto-3-deoxygluconate 6-phosphate aldolase
   (4R)-4-hydroxy-2-oxoglutarate ⇌ glyoxylate + pyruvate  (cytosol)
   Genes: UTI89_C2053
Subsystem: trans-4-hydroxy-L-proline degradation I

1. 5-Carboxymethyl-2-hydroxymuconate
   5-carboxymethyl-2-hydroxymuconate → (3E,5R)-5-carboxy-2-oxohept-3-enedioate  (cytosol)
2. 4-hydroxyphenylacetate 3-monooxygenase small chain
   (4-hydroxyphenyl)acetate + dioxygen + FADH2 → H+ + (3,4-dihydroxyphenyl)acetate + H2O + FAD  (cytosol)
   Genes: UTI89_C1070
Subsystem: 4-hydroxyphenylacetate degradation

1. 7-alpha-hydroxysteroid dehydrogenase
   cholate + NAD+ → H+ + NADH + 3α,12α-dihydroxy-7-oxo-5β-cholan-24-oate  (cytosol)
   Genes: UTI89_C1807
2. chenodeoxycholate dehydrogenase
   chenodeoxycholate + NAD+ → 7-oxolithocholate + NADH + H+  (cytosol)
   Genes: UTI89_C1807
Subsystem: PWY-8254

1. hypothetical protein
   H+ + L-alanine + pimeloyl-CoA → CO2 + coenzyme A + (8S)-8-amino-7-oxononanoate  (cytosol)
   Genes: (UTI89_C3400) or (UTI89_C0774)
Subsystem: 8-amino-7-oxononanoate biosynthesis III

1. hypothetical protein
   ethanol + NAD+ ⇌ acetaldehyde + NADH + H+  (cytosol)
   Genes: (UTI89_C0680) or (UTI89_C4465) or (UTI89_C0359) or (UTI89_C3684) or (UTI89_C1438) or (UTI89_C1696) or (UTI89_C2777) or (UTI89_C4131) or (UTI89_C4965)
2. hypothetical protein
   acetaldehyde + coenzyme A + NAD+ ⇌ acetyl-CoA + NADH + H+  (cytosol)
   Genes: (UTI89_C2779) or (UTI89_C4967)
Subsystem: ethanol degradation I

1. hypothetical protein
   acetaldehyde + coenzyme A + NAD+ ⇌ acetyl-CoA + NADH + H+  (cytosol)
   Genes: (UTI89_C2779) or (UTI89_C4967)
Subsystem: sulfoacetaldehyde degradation IV

1. hypothetical protein
   acetaldehyde + coenzyme A + NAD+ ⇌ acetyl-CoA + NADH + H+  (cytosol)
   Genes: (UTI89_C2779) or (UTI89_C4967)
Subsystem: 2-hydroxypenta-2,4-dienoate degradation

1. low-specificity L-threonine aldolase
   L-threonine ⇌ glycine + acetaldehyde  (cytosol)
   Genes: UTI89_C0873
2. hypothetical protein
   acetaldehyde + coenzyme A + NAD+ ⇌ acetyl-CoA + NADH + H+  (cytosol)
   Genes: (UTI89_C2779) or (UTI89_C4967)
Subsystem: L-threonine degradation IV

1. deoxyribose-phosphate aldolase
   2-deoxy-D-ribose 5-phosphate ⇌ acetaldehyde + D-glyceraldehyde 3-phosphate  (cytosol)
   Genes: UTI89_C5152
2. hypothetical protein
   acetaldehyde + coenzyme A + NAD+ ⇌ acetyl-CoA + NADH + H+  (cytosol)
   Genes: (UTI89_C2779) or (UTI89_C4967)
Subsystem: 2-deoxy-D-ribose degradation I

1. hypothetical protein
   acetaldehyde + coenzyme A + NAD+ ⇌ acetyl-CoA + NADH + H+  (cytosol)
   Genes: (UTI89_C2779) or (UTI89_C4967)
Subsystem: triethylamine degradation

1. hypothetical protein
   acetaldehyde + coenzyme A + NAD+ ⇌ acetyl-CoA + NADH + H+  (cytosol)
   Genes: (UTI89_C2779) or (UTI89_C4967)
Subsystem: 2-aminoethylphosphonate degradation I

1. acetyl-CoA synthetase
   coenzyme A + ATP + acetate → acetyl-CoA + diphosphate + AMP  (cytosol)
   Genes: UTI89_C4659
Subsystem: ethanol degradation III

1. acetyl-CoA synthetase
   coenzyme A + ATP + acetate → acetyl-CoA + diphosphate + AMP  (cytosol)
   Genes: UTI89_C4659
Subsystem: acetate conversion to acetyl-CoA

1. acetyl-CoA synthetase
   coenzyme A + ATP + acetate → acetyl-CoA + diphosphate + AMP  (cytosol)
   Genes: UTI89_C4659
2. hypothetical protein
   ethanol + NAD+ ⇌ acetaldehyde + NADH + H+  (cytosol)
   Genes: (UTI89_C0680) or (UTI89_C4465) or (UTI89_C0359) or (UTI89_C3684) or (UTI89_C1438) or (UTI89_C1696) or (UTI89_C2777) or (UTI89_C4131) or (UTI89_C4965)
Subsystem: ethanol degradation II

1. acetyl-CoA synthetase
   coenzyme A + ATP + acetate → acetyl-CoA + diphosphate + AMP  (cytosol)
   Genes: UTI89_C4659
2. catalase HPII
   ethanol + hydrogen peroxide → 2 H2O + acetaldehyde  (cytosol)
   Genes: (UTI89_C1925) or (UTI89_C4532)
Subsystem: ethanol degradation IV

1. acetyl-CoA synthetase
   coenzyme A + ATP + acetate → acetyl-CoA + diphosphate + AMP  (cytosol)
   Genes: UTI89_C4659
Subsystem: cis-genanyl-CoA degradation

1. acetate kinase
   ATP + acetate ⇌ ADP + acetyl phosphate  (cytosol)
   Genes: (UTI89_C3550) or (UTI89_C2579)
2. phosphate acetyltransferase
   phosphate + acetyl-CoA ⇌ acetyl phosphate + coenzyme A  (cytosol)
   Genes: (UTI89_C2782) or (UTI89_C2581)
Subsystem: acetate and ATP formation from acetyl-CoA I

1. acetate kinase
   ATP + acetate ⇌ ADP + acetyl phosphate  (cytosol)
   Genes: (UTI89_C3550) or (UTI89_C2579)
Subsystem: glycine degradation (Stickland reaction)

1. putative acetyl-CoA:acetoacetyl-CoA transferase
   acetyl-CoA + acetoacetate ⇌ acetate + acetoacetyl-CoA  (cytosol)
   Genes: UTI89_C4810
2. acetyl-CoA acetyltransferase
   2 acetyl-CoA ⇌ coenzyme A + acetoacetyl-CoA  (cytosol)
   Genes: (UTI89_C2506) or (UTI89_C4430) or (UTI89_C2626) or (UTI89_C3247)
Subsystem: acetoacetate degradation (to acetyl CoA)

1. acetolactate synthase
   H+ + 2 pyruvate → (S)-2-acetolactate + CO2  (cytosol)
   Genes: (UTI89_C4227) or (UTI89_C0085) or (UTI89_C4226) or (UTI89_C0086) or (UTI89_C4325) or (UTI89_C4324)
Subsystem: pyruvate fermentation to (R)-acetoin II

1. acetolactate synthase
   H+ + 2 pyruvate → (S)-2-acetolactate + CO2  (cytosol)
   Genes: (UTI89_C4227) or (UTI89_C0085) or (UTI89_C4226) or (UTI89_C0086) or (UTI89_C4325) or (UTI89_C4324)
2. RXN-6081
   (S)-2-acetolactate + an oxidized unknown electron carrier + H+ → diacetyl + CO2 + a reduced unknown two electron carrier  (cytosol)
Subsystem: pyruvate fermentation to (R)-acetoin I

1. acetyl-CoA acetyltransferase
   2 acetyl-CoA ⇌ coenzyme A + acetoacetyl-CoA  (cytosol)
   Genes: (UTI89_C2506) or (UTI89_C4430) or (UTI89_C2626) or (UTI89_C3247)
Subsystem: polyhydroxybutanoate biosynthesis

1. acetyl-CoA acetyltransferase
   2 acetyl-CoA ⇌ coenzyme A + acetoacetyl-CoA  (cytosol)
   Genes: (UTI89_C2506) or (UTI89_C4430) or (UTI89_C2626) or (UTI89_C3247)
2. isopentenyl-diphosphate delta-isomerase
   isopentenyl diphosphate ⇌ prenyl diphosphate  (cytosol)
   Genes: UTI89_C3274
Subsystem: isoprene biosynthesis II (engineered)

1. acetyl-CoA acetyltransferase
   2 acetyl-CoA ⇌ coenzyme A + acetoacetyl-CoA  (cytosol)
   Genes: (UTI89_C2506) or (UTI89_C4430) or (UTI89_C2626) or (UTI89_C3247)
2. isopentenyl-diphosphate delta-isomerase
   isopentenyl diphosphate ⇌ prenyl diphosphate  (cytosol)
   Genes: UTI89_C3274
Subsystem: mevalonate pathway III (archaea)

1. acetyl-CoA acetyltransferase
   2 acetyl-CoA ⇌ coenzyme A + acetoacetyl-CoA  (cytosol)
   Genes: (UTI89_C2506) or (UTI89_C4430) or (UTI89_C2626) or (UTI89_C3247)
Subsystem: ketogenesis

1. acetate CoA-transferase
   butanoyl-CoA + acetate ⇌ butanoate + acetyl-CoA  (cytosol)
   Genes: (UTI89_C1886) or (UTI89_C2504) or (UTI89_C4623) or (UTI89_C2503)
2. acetyl-CoA acetyltransferase
   2 acetyl-CoA ⇌ coenzyme A + acetoacetyl-CoA  (cytosol)
   Genes: (UTI89_C2506) or (UTI89_C4430) or (UTI89_C2626) or (UTI89_C3247)
Subsystem: acetyl-CoA fermentation to butanoate

1. acetyl-CoA acetyltransferase
   2 acetyl-CoA ⇌ coenzyme A + acetoacetyl-CoA  (cytosol)
   Genes: (UTI89_C2506) or (UTI89_C4430) or (UTI89_C2626) or (UTI89_C3247)
2. putative enzyme
   (S)-3-hydroxybutanoyl-CoA + NAD+ ⇌ acetoacetyl-CoA + NADH + H+  (cytosol)
   Genes: (UTI89_C2625) or (UTI89_C4431)
Subsystem: 2-methylpropene degradation

1. acetyl-CoA acetyltransferase
   2 acetyl-CoA ⇌ coenzyme A + acetoacetyl-CoA  (cytosol)
   Genes: (UTI89_C2506) or (UTI89_C4430) or (UTI89_C2626) or (UTI89_C3247)
2. isopentenyl-diphosphate delta-isomerase
   isopentenyl diphosphate ⇌ prenyl diphosphate  (cytosol)
   Genes: UTI89_C3274
Subsystem: mevalonate pathway II (archaea)

1. putative electron transport protein YccM
   2 an oxidized ferredoxin [iron-sulfur] cluster + pyruvate + coenzyme A ⇌ acetyl-CoA + CO2 + 2 a reduced ferredoxin [iron-sulfur] cluster + H+  (cytosol)
   Genes: UTI89_C1055
2. acetyl-CoA acetyltransferase
   2 acetyl-CoA ⇌ coenzyme A + acetoacetyl-CoA  (cytosol)
   Genes: (UTI89_C2506) or (UTI89_C4430) or (UTI89_C2626) or (UTI89_C3247)
Subsystem: isopropanol biosynthesis (engineered)

1. acetyl-CoA acetyltransferase
   2 acetyl-CoA ⇌ coenzyme A + acetoacetyl-CoA  (cytosol)
   Genes: (UTI89_C2506) or (UTI89_C4430) or (UTI89_C2626) or (UTI89_C3247)
2. putative enzyme
   (S)-3-hydroxybutanoyl-CoA + NAD+ ⇌ acetoacetyl-CoA + NADH + H+  (cytosol)
   Genes: (UTI89_C2625) or (UTI89_C4431)
Subsystem: (R)- and (S)-3-hydroxybutanoate biosynthesis (engineered)

1. acetyl-CoA acetyltransferase
   2 acetyl-CoA ⇌ coenzyme A + acetoacetyl-CoA  (cytosol)
   Genes: (UTI89_C2506) or (UTI89_C4430) or (UTI89_C2626) or (UTI89_C3247)
2. isopentenyl-diphosphate delta-isomerase
   isopentenyl diphosphate ⇌ prenyl diphosphate  (cytosol)
   Genes: UTI89_C3274
Subsystem: mevalonate pathway I

1. acetyl-CoA acetyltransferase
   2 acetyl-CoA ⇌ coenzyme A + acetoacetyl-CoA  (cytosol)
   Genes: (UTI89_C2506) or (UTI89_C4430) or (UTI89_C2626) or (UTI89_C3247)
2. putative enzyme
   (S)-3-hydroxybutanoyl-CoA + NAD+ ⇌ acetoacetyl-CoA + NADH + H+  (cytosol)
   Genes: (UTI89_C2625) or (UTI89_C4431)
Subsystem: methyl tert-butyl ether degradation

1. acetyl-CoA acetyltransferase
   2 acetyl-CoA ⇌ coenzyme A + acetoacetyl-CoA  (cytosol)
   Genes: (UTI89_C2506) or (UTI89_C4430) or (UTI89_C2626) or (UTI89_C3247)
2. isopentenyl-diphosphate delta-isomerase
   isopentenyl diphosphate ⇌ prenyl diphosphate  (cytosol)
   Genes: UTI89_C3274
Subsystem: mevalonate pathway IV (archaea)

1. acetyl-CoA acetyltransferase
   2 acetyl-CoA ⇌ coenzyme A + acetoacetyl-CoA  (cytosol)
   Genes: (UTI89_C2506) or (UTI89_C4430) or (UTI89_C2626) or (UTI89_C3247)
Subsystem: ketolysis

1. acetyl-CoA acetyltransferase
   2 acetyl-CoA ⇌ coenzyme A + acetoacetyl-CoA  (cytosol)
   Genes: (UTI89_C2506) or (UTI89_C4430) or (UTI89_C2626) or (UTI89_C3247)
2. glycerate kinase 1
   D-glycerate + ATP → H+ + 2-phospho-D-glycerate + ADP  (cytosol)
   Genes: (UTI89_C0542) or (UTI89_C3555) or (UTI89_C5029)
Subsystem: 2-deoxy-D-ribose degradation II

1. acetyl-CoA acetyltransferase
   2 acetyl-CoA ⇌ coenzyme A + acetoacetyl-CoA  (cytosol)
   Genes: (UTI89_C2506) or (UTI89_C4430) or (UTI89_C2626) or (UTI89_C3247)
Subsystem: ethylmalonyl-CoA pathway

1. acetyl-coenzyme A carboxylase carboxyl transferase subunit beta
   ATP + acetyl-CoA + hydrogencarbonate → ADP + phosphate + malonyl-CoA + H+  (cytosol)
   Genes: (UTI89_C0200) or (UTI89_C3688) or (UTI89_C2601) or (UTI89_C3689)
2. putative transacylase
   malonyl-CoA + a soluble [acyl-carrier protein] → coenzyme A + a malonyl-[acp]  (cytosol)
   Genes: (UTI89_C1217) or (UTI89_C2217)
Subsystem: PWY66-429

1. acetyl-coenzyme A carboxylase carboxyl transferase subunit beta
   ATP + acetyl-CoA + hydrogencarbonate → ADP + phosphate + malonyl-CoA + H+  (cytosol)
   Genes: (UTI89_C0200) or (UTI89_C3688) or (UTI89_C2601) or (UTI89_C3689)
Subsystem: fatty acid biosynthesis initiation (type I)

1. acetyl-coenzyme A carboxylase carboxyl transferase subunit beta
   ATP + acetyl-CoA + hydrogencarbonate → ADP + phosphate + malonyl-CoA + H+  (cytosol)
   Genes: (UTI89_C0200) or (UTI89_C3688) or (UTI89_C2601) or (UTI89_C3689)
Subsystem: jadomycin biosynthesis

1. acid phosphatase SurE
   H2O + a phosphate monoester → an alcohol + phosphate  (cytosol)
   Genes: (UTI89_C3115) or (UTI89_C4641) or (UTI89_C1049)
Subsystem: phosphate acquisition

1. N-acetylneuraminate lyase (aldolase)
   N-acetylneuraminate ⇌ pyruvate + N-Acetyl-D-mannosamine  (cytosol)
   Genes: UTI89_C3655
2. N-acetyl-D-mannosamine-6-phosphate epimerase
   N-acetyl-D-mannosamine 6-phosphate ⇌ N-acetyl-D-glucosamine 6-phosphate  (cytosol)
   Genes: UTI89_C3653
Subsystem: N-acetylneuraminate and N-acetylmannosamine degradation I

1. N-acetylneuraminate lyase (aldolase)
   N-acetylneuraminate ⇌ pyruvate + N-Acetyl-D-mannosamine  (cytosol)
   Genes: UTI89_C3655
Subsystem: N-acetylneuraminate and N-acetylmannosamine degradation II

1. serine acetyltransferase
   L-serine + acetyl-CoA → O-acetyl-L-serine + coenzyme A  (cytosol)
   Genes: UTI89_C4148
2. O-acetylserine sulfhydrolase A
   O-acetyl-L-serine + hydrogen sulfide → L-cysteine + acetate + H+  (cytosol)
   Genes: (UTI89_C2754) or (UTI89_C2747)
Subsystem: L-cysteine biosynthesis I

1. bifunctional 2-acylglycerophosphoethanolamine acyltransferase/acyl-acyl carrier protein synthetase
   a long-chain fatty acid + a soluble [acyl-carrier protein] + ATP → a long-chain fatty acyl-[acyl-carrier protein] + AMP + diphosphate  (cytosol)
   Genes: UTI89_C3240
Subsystem: alkane biosynthesis I

1. 2,3,4-saturated fatty acyl-CoA synthetase
   a 2,3,4-saturated fatty acid + coenzyme A + ATP → a 2,3,4-saturated fatty acyl CoA + diphosphate + AMP  (cytosol)
   Genes: UTI89_C1999
2. acetyl-CoA acetyltransferase
   coenzyme A + a 2,3,4-saturated 3-oxoacyl-CoA → a 2,3,4-saturated fatty acyl CoA + acetyl-CoA  (cytosol)
   Genes: (UTI89_C2506) or (UTI89_C4430) or (UTI89_C2626)
Subsystem: fatty acid beta-oxidation (peroxisome, yeast)

1. 4-amino-4-deoxychorismate lyase
   4-amino-4-deoxychorismate → H+ + 4-aminobenzoate + pyruvate  (cytosol)
   Genes: UTI89_C1222
Subsystem: 4-aminobenzoate biosynthesis II

1. para-aminobenzoate synthase component I
   chorismate + L-glutamine ⇌ 4-amino-4-deoxychorismate + L-glutamate  (cytosol)
   Genes: (UTI89_C2008) or (UTI89_C3863)
2. 4-amino-4-deoxychorismate lyase
   4-amino-4-deoxychorismate → H+ + 4-aminobenzoate + pyruvate  (cytosol)
   Genes: UTI89_C1222
Subsystem: 4-aminobenzoate biosynthesis

1. purine nucleoside phosphorylase
   adenosine + phosphate ⇌ adenine + α-D-ribose-1-phosphate  (cytosol)
   Genes: UTI89_C5155
2. adenine phosphoribosyltransferase
   adenine + 5-phospho-α-D-ribose 1-diphosphate → AMP + diphosphate  (cytosol)
   Genes: UTI89_C0496
Subsystem: adenine and adenosine salvage I

1. adenine phosphoribosyltransferase
   adenine + 5-phospho-α-D-ribose 1-diphosphate → AMP + diphosphate  (cytosol)
   Genes: UTI89_C0496
2. inorganic pyrophosphatase
   H2O + diphosphate → H+ + 2 phosphate  (cytosol)
   Genes: UTI89_C4831
Subsystem: (aminomethyl)phosphonate degradation

1. adenine phosphoribosyltransferase
   adenine + 5-phospho-α-D-ribose 1-diphosphate → AMP + diphosphate  (cytosol)
   Genes: UTI89_C0496
Subsystem: adenine and adenosine salvage II

1. adenine phosphoribosyltransferase
   adenine + 5-phospho-α-D-ribose 1-diphosphate → AMP + diphosphate  (cytosol)
   Genes: UTI89_C0496
2. inorganic pyrophosphatase
   H2O + diphosphate → H+ + 2 phosphate  (cytosol)
   Genes: UTI89_C4831
Subsystem: glyphosate degradation III

1. sulfate adenylyltransferase
   H+ + ATP + sulfate ⇌ adenosine 5'-phosphosulfate + diphosphate  (cytosol)
   Genes: (UTI89_C3122) or (UTI89_C3123)
2. adenylylsulfate kinase
   adenosine 5'-phosphosulfate + ATP → H+ + 3'-phosphoadenylyl-sulfate + ADP  (cytosol)
   Genes: (UTI89_C3122) or (UTI89_C3121)
Subsystem: sulfate activation for sulfonation

1. ubiquinone/menaquinone biosynthesis methyltransferase ubiE
   S-adenosyl-L-methionine + demethylmenaquinol-8 → menaquinol-8 + H+ + S-adenosyl-L-homocysteine  (cytosol)
   Genes: UTI89_C4420
Subsystem: menaquinol-8 biosynthesis

1. ADP reductase
   ADP + a reduced thioredoxin → dADP + an oxidized thioredoxin + H2O  (cytosol)
   Genes: (UTI89_C3036) or (UTI89_C2516) or (UTI89_C2515) or (UTI89_C3035)
2. nucleoside diphosphate kinase
   dADP + ATP → dATP + ADP  (cytosol)
   Genes: UTI89_C2840
Subsystem: adenosine deoxyribonucleotides de novo biosynthesis

1. biosynthetic arginine decarboxylase
   L-arginine + H+ → agmatine + CO2  (cytosol)
   Genes: (UTI89_C4711) or (UTI89_C3327)
2. agmatinase
   H2O + agmatine → urea + putrescine  (cytosol)
   Genes: UTI89_C3325
Subsystem: putrescine biosynthesis I

1. biosynthetic arginine decarboxylase
   L-arginine + H+ → agmatine + CO2  (cytosol)
   Genes: (UTI89_C4711) or (UTI89_C3327)
2. agmatinase
   H2O + agmatine → urea + putrescine  (cytosol)
   Genes: UTI89_C3325
Subsystem: L-arginine degradation III (arginine decarboxylase/agmatinase pathway)

1. 2-amino-3-ketobutyrate coenzyme A ligase
   glycine + acetyl-CoA ⇌ L-2-amino-3-oxobutanoate + coenzyme A  (cytosol)
   Genes: UTI89_C4163
2. threonine 3-dehydrogenase
   L-threonine + NAD+ → L-2-amino-3-oxobutanoate + NADH + H+  (cytosol)
   Genes: UTI89_C4162
Subsystem: L-threonine degradation II

1. alanine racemase 2, catabolic
   L-alanine ⇌ D-alanine  (cytosol)
   Genes: (UTI89_C1376) or (UTI89_C4626)
Subsystem: L-alanine degradation I

1. alanine racemase 2, catabolic
   L-alanine ⇌ D-alanine  (cytosol)
   Genes: (UTI89_C1376) or (UTI89_C4626)
Subsystem: PWY-8072

1. alanine racemase 2, catabolic
   L-alanine ⇌ D-alanine  (cytosol)
   Genes: (UTI89_C1376) or (UTI89_C4626)
2. putative peptide synthetase
   ATP + D-alanine + a holo [D-alanyl carrier protein] → a D-alanyl-[D-alanyl carrier protein] + AMP + diphosphate  (cytosol)
   Genes: (UTI89_C2210) or (UTI89_C2219)
Subsystem: ansatrienin biosynthesis

1. hypothetical protein
   ethanol + NAD+ ⇌ acetaldehyde + NADH + H+  (cytosol)
   Genes: (UTI89_C0680) or (UTI89_C4465) or (UTI89_C0359) or (UTI89_C3684) or (UTI89_C1438) or (UTI89_C1696) or (UTI89_C2777) or (UTI89_C4131) or (UTI89_C4965)
Subsystem: acetaldehyde biosynthesis I

1. hypothetical protein
   ethanol + NAD+ ⇌ acetaldehyde + NADH + H+  (cytosol)
   Genes: (UTI89_C0680) or (UTI89_C4465) or (UTI89_C0359) or (UTI89_C3684) or (UTI89_C1438) or (UTI89_C1696) or (UTI89_C2777) or (UTI89_C4131) or (UTI89_C4965)
Subsystem: pyruvate fermentation to ethanol II

1. probable cytoplasmic trehalase
   α,α-trehalose + H2O → β-D-glucopyranose + α-D-glucopyranose  (cytosol)
   Genes: (UTI89_C4051) or (UTI89_C1389)
2. aldose 1-epimerase
   α-D-glucopyranose ⇌ β-D-glucopyranose  (cytosol)
   Genes: UTI89_C0753
Subsystem: trehalose degradation VI (periplasmic)

1. hypothetical protein
   a 1-long-chain acyl-glycerone 3-phosphate + a long-chain fatty alcohol → a 1-alkyl-glycerone 3-phosphate + a long-chain fatty acid + H+  (cytosol)
   Genes: UTI89_C3136
Subsystem: plasmalogen biosynthesis I (aerobic)

1. allantoinase
   (S)-(+)-allantoin + H2O → H+ + allantoate  (cytosol)
   Genes: UTI89_C0540
2. allantoate amidohydrolase
   2 H+ + allantoate + H2O → (S)-ureidoglycine + ammonium + CO2  (cytosol)
   Genes: UTI89_C0544
Subsystem: allantoin degradation to ureidoglycolate II (ammonia producing)

1. allantoinase
   (S)-(+)-allantoin + H2O → H+ + allantoate  (cytosol)
   Genes: UTI89_C0540
Subsystem: allantoin degradation to ureidoglycolate I (urea producing)

1. D-allose kinase
   D-allopyranose + ATP → aldehydo-D-allose 6-phosphate + ADP + H+  (cytosol)
   Genes: UTI89_C4680
2. D-allulose-6-phosphate 3-epimerase
   D-allulose 6-phosphate → β-D-fructofuranose 6-phosphate  (cytosol)
   Genes: UTI89_C4681
Subsystem: D-allose degradation

1. hypothetical protein
   melibiose + H2O → Galactose + D-glucopyranose  (cytosol)
   Genes: (UTI89_C1705) or (UTI89_C4713) or (UTI89_C1098)
Subsystem: melibiose degradation

1. hypothetical protein YgaF
   4-aminobutanal + NAD+ + H2O → 4-aminobutanoate + NADH + 2 H+  (cytosol)
   Genes: (UTI89_C0341) or (UTI89_C3015)
2. rxn05118
   4-aminobutanal ⇌ 1-pyrroline + H2O  (cytosol)
Subsystem: putrescine degradation IV

1. hypothetical protein YgaF
   4-aminobutanal + NAD+ + H2O → 4-aminobutanoate + NADH + 2 H+  (cytosol)
   Genes: (UTI89_C0341) or (UTI89_C3015)
Subsystem: putrescine degradation V

1. hypothetical protein YgaF
   4-aminobutanal + NAD+ + H2O → 4-aminobutanoate + NADH + 2 H+  (cytosol)
   Genes: (UTI89_C0341) or (UTI89_C3015)
Subsystem: putrescine degradation I